Pentose phosphate pathway - Burkholderia sp. PAMC 28687
KEGG pathway bui00030
Organism: Burkholderia sp. PAMC 28687 (Prokaryotes > Bacteria > Betaproteobacteria > Burkholderia)
Genes are placed on KEGG's reference pathway by orthology. The organism may not use every step.
Class: Metabolism > Carbohydrate metabolism

Pentose phosphate pathway (Pentose phosphate cycle) (module M00004, complete in this genome)
1) beta-D-Glucose 6-phosphate => D-Glucono-1,5-lactone 6-phosphate. beta-D-Glucose 6-phosphate + NADP+ <=> D-Glucono-1,5-lactone 6-phosphate + NADPH + H+ (R02736, EC 1.1.1.363, 1.1.1.49). Catalysed by glucose-6-phosphate 1-dehydrogenase: AX768_04110, AX768_20375, AX768_24605, AX768_27320. Alternatively: beta-D-Glucose 6-phosphate + NAD+ <=> D-Glucono-1,5-lactone 6-phosphate + NADH + H+ (R10907, EC 1.1.1.363). Catalysed by glucose-6-phosphate 1-dehydrogenase: AX768_04110, AX768_20375, AX768_24605, AX768_27320.
2) D-Glucono-1,5-lactone 6-phosphate => 6-Phospho-D-gluconate. D-Glucono-1,5-lactone 6-phosphate + H2O <=> 6-Phospho-D-gluconate (R02035, EC 3.1.1.31). Catalysed by 6-phosphogluconolactonase: AX768_04115; 6-phosphogluconolactonase: AX768_04555, AX768_22705, AX768_30430, AX768_30455.
3) 6-Phospho-D-gluconate => D-Ribulose 5-phosphate. 6-Phospho-D-gluconate + NADP+ <=> D-Ribulose 5-phosphate + CO2 + NADPH + H+ (R01528, EC 1.1.1.44). Catalysed by 6-phosphogluconate dehydrogenase: AX768_06240, AX768_20370, AX768_28395. Alternatively: 6-Phospho-D-gluconate + NAD+ <=> D-Ribulose 5-phosphate + CO2 + NADH + H+ (R10221, EC 1.1.1.343). Catalysed by 6-phosphogluconate dehydrogenase: AX768_06240, AX768_20370, AX768_28395.
4) D-Ribulose 5-phosphate <=> D-Xylulose 5-phosphate (R01529, EC 5.1.3.1). Catalysed by ribulose-phosphate 3-epimerase: AX768_13330.
5) From the product of step 3: D-Ribulose 5-phosphate <=> D-Ribose 5-phosphate. D-Ribose 5-phosphate <=> D-Ribulose 5-phosphate (R01056, EC 5.3.1.6). Catalysed by ribose 5-phosphate isomerase A: AX768_08555, AX768_18805.
6) D-Ribose 5-phosphate + D-Xylulose 5-phosphate <=> Sedoheptulose 7-phosphate + D-Glyceraldehyde 3-phosphate. Sedoheptulose 7-phosphate + D-Glyceraldehyde 3-phosphate <=> D-Ribose 5-phosphate + D-Xylulose 5-phosphate (R01641, EC 2.2.1.1). Catalysed by transketolase: AX768_01635, AX768_06235.
7) Sedoheptulose 7-phosphate + D-Glyceraldehyde 3-phosphate <=> D-Erythrose 4-phosphate + D-Fructose 6-phosphate (R08575, EC 2.2.1.2). Catalysed by transaldolase: AX768_04490.
8) D-Erythrose 4-phosphate + D-Xylulose 5-phosphate <=> D-Fructose 6-phosphate + D-Glyceraldehyde 3-phosphate. D-Fructose 6-phosphate + D-Glyceraldehyde 3-phosphate <=> D-Erythrose 4-phosphate + D-Xylulose 5-phosphate (R01067, EC 2.2.1.1). Catalysed by transketolase: AX768_01635, AX768_06235.
9) D-Fructose 6-phosphate <=> alpha-D-Glucose 6-phosphate. alpha-D-Glucose 6-phosphate <=> D-Fructose 6-phosphate (R13199, EC 5.3.1.9). Catalysed by glucose-6-phosphate isomerase: AX768_06900; glucose-6-phosphate isomerase, archaeal: AX768_07550.
10) alpha-D-Glucose 6-phosphate <=> beta-D-Glucose 6-phosphate (R02739, EC 5.3.1.9). Catalysed by glucose-6-phosphate isomerase: AX768_06900; glucose-6-phosphate isomerase, archaeal: AX768_07550.

Entner-Doudoroff pathway, glucose-6P => glyceraldehyde-3P + pyruvate (module M00008, complete in this genome)
1) beta-D-Glucose 6-phosphate => D-Glucono-1,5-lactone 6-phosphate. Reaction R02736 (AX768_04110, AX768_20375, AX768_24605, AX768_27320), as in step 1 of module M00004.
2) D-Glucono-1,5-lactone 6-phosphate => 6-Phospho-D-gluconate. Reaction R02035 (AX768_04115, AX768_04555, AX768_22705, AX768_30430, AX768_30455), as in step 2 of module M00004.
3) 6-Phospho-D-gluconate => 2-Dehydro-3-deoxy-6-phospho-D-gluconate. 6-Phospho-D-gluconate <=> 2-Dehydro-3-deoxy-6-phospho-D-gluconate + H2O (R02036, EC 4.2.1.12). Catalysed by phosphogluconate dehydratase: AX768_01730.
4) 2-Dehydro-3-deoxy-6-phospho-D-gluconate <=> D-Glyceraldehyde 3-phosphate + Pyruvate (R05605, EC 4.1.2.14). Catalysed by 2-dehydro-3-deoxyphosphogluconate aldolase / (4S)-4-hydroxy-2-oxoglutarate aldolase: AX768_01735.

Further reactions
- D-Fructose 1,6-bisphosphate <=> D-Glyceraldehyde 3-phosphate. D-Fructose 1,6-bisphosphate <=> Glycerone phosphate + D-Glyceraldehyde 3-phosphate (R01068, EC 4.1.2.13). Catalysed by fructose-bisphosphate aldolase, class I: AX768_17520.
- D-Ribose 5-phosphate <=> 5-Phospho-alpha-D-ribose 1-diphosphate. ATP + D-Ribose 5-phosphate <=> AMP + 5-Phospho-alpha-D-ribose 1-diphosphate (R01049, EC 2.7.6.1). Catalysed by ribose-phosphate pyrophosphokinase: AX768_00720.
- 2-Dehydro-3-deoxy-D-gluconate => 2-Dehydro-3-deoxy-6-phospho-D-gluconate. ATP + 2-Dehydro-3-deoxy-D-gluconate <=> ADP + 2-Dehydro-3-deoxy-6-phospho-D-gluconate (R01541, EC 2.7.1.45). Catalysed by 2-dehydro-3-deoxygluconokinase: AX768_07755.
- D-Xylulose 5-phosphate => D-Glyceraldehyde 3-phosphate. D-Xylulose 5-phosphate + Orthophosphate <=> Acetyl phosphate + D-Glyceraldehyde 3-phosphate + H2O (R01621, EC 4.1.2.9). Catalysed by xylulose-5-phosphate/fructose-6-phosphate phosphoketolase: AX768_24955.
- D-Fructose 1,6-bisphosphate => D-Fructose 6-phosphate. D-Fructose 1,6-bisphosphate + H2O <=> D-Fructose 6-phosphate + Orthophosphate (R00762, EC 3.1.3.11). Catalysed by fructose-1,6-bisphosphatase I: AX768_03850.
- alpha-D-Glucose 6-phosphate <=> beta-D-Fructose 6-phosphate (R02740, EC 5.3.1.9). Catalysed by glucose-6-phosphate isomerase: AX768_06900; glucose-6-phosphate isomerase, archaeal: AX768_07550.
- D-Gluconic acid => 6-Phospho-D-gluconate. ATP + D-Gluconic acid <=> ADP + 6-Phospho-D-gluconate (R01737, EC 2.7.1.12). Catalysed by gluconokinase: AX768_01745.
- D-Gluconic acid <=> 2-Keto-D-gluconic acid. D-Gluconic acid + NADP+ <=> 2-Keto-D-gluconic acid + NADPH + H+ (R01739, EC 1.1.1.215). Catalysed by glyoxylate/hydroxypyruvate/2-ketogluconate reductase: AX768_07745, AX768_10890.
- D-Gluconic acid => 2-Keto-D-gluconic acid. D-Gluconic acid + FAD <=> 2-Keto-D-gluconic acid + FADH2 (R01741, EC 1.1.99.3). Catalysed by gluconate 2-dehydrogenase alpha chain: AX768_18500; gluconate 2-dehydrogenase gamma chain: AX768_18505; gluconate 2-dehydrogenase (acceptor) , cytochrome c subunit: AX768_25365.
- D-Glucose => D-Glucono-1,5-lactone. D-Glucose + Quinone <=> D-Glucono-1,5-lactone + Hydroquinone (R00305, EC 1.1.5.9). Catalysed by glucose dehydrogenase: AX768_23085.
- D-Glucono-1,5-lactone => D-Gluconic acid. D-Glucono-1,5-lactone + H2O <=> D-Gluconic acid (R01519, EC 3.1.1.17). Catalysed by gluconolactonase: AX768_19240, AX768_28335, AX768_31025.
- D-Ribose <=> D-Ribose 5-phosphate. ATP + D-Ribose <=> ADP + D-Ribose 5-phosphate (R01051, EC 2.7.1.15). Catalysed by ribokinase: AX768_16910, AX768_21590, AX768_22650.
- alpha-D-Ribose 1-phosphate <=> D-Ribose 5-phosphate (R01057, EC 5.4.2.2). Catalysed by phosphomannomutase / phosphoglucomutase: AX768_11540.
- beta-D-Glucose <=> D-Glucono-1,5-lactone. beta-D-Glucose + NAD+ <=> D-Glucono-1,5-lactone + NADH + H+ (R01520, EC 1.1.1.47). Catalysed by glucose 1-dehydrogenase: AX768_27245, AX768_29670.
- beta-D-Glucose <=> D-Glucono-1,5-lactone. beta-D-Glucose + NADP+ <=> D-Glucono-1,5-lactone + NADPH + H+ (R01521, EC 1.1.1.47). Catalysed by glucose 1-dehydrogenase: AX768_27245, AX768_29670.
- 2-Deoxy-D-ribose 5-phosphate <=> D-Glyceraldehyde 3-phosphate. 2-Deoxy-D-ribose 5-phosphate <=> D-Glyceraldehyde 3-phosphate + Acetaldehyde (R01066, EC 4.1.2.4). Catalysed by deoxyribose-phosphate aldolase: AX768_16895.
- Deoxyribose <=> 2-Deoxy-D-ribose 5-phosphate. 2-Deoxy-D-ribose 5-phosphate + ADP <=> Deoxyribose + ATP (R02750, EC 2.7.1.15). Catalysed by ribokinase: AX768_16910, AX768_21590, AX768_22650.
- D-Glucose => D-Glucono-1,5-lactone. D-Glucose + Ubiquinone <=> D-Glucono-1,5-lactone + Ubiquinol (R06620, EC 1.1.5.2). Catalysed by quinoprotein glucose dehydrogenase: AX768_05880.
- D-Ribose 1,5-bisphosphate => 5-Phospho-alpha-D-ribose 1-diphosphate. D-Ribose 1,5-bisphosphate + ATP <=> 5-Phospho-alpha-D-ribose 1-diphosphate + ADP (R06836, EC 2.7.4.23). Catalysed by ribose 1,5-bisphosphokinase: AX768_25680.

Modules complete in this genome
- Pentose phosphate pathway (Pentose phosphate cycle) (M00004)
- PRPP biosynthesis, ribose-5P => PRPP (M00005)
- Pentose phosphate pathway, oxidative phase, glucose-6P => ribulose-5P (M00006)
- Pentose phosphate pathway, non-oxidative phase, fructose-6P => ribose-5P (M00007)
- Entner-Doudoroff pathway, glucose-6P => glyceraldehyde-3P + pyruvate (M00008)
